SRR9219909.asm1 (Gibbons-Lab/2021_microbiome_course_data): Fatty acid activation
Organism: an organism or community that the file does not name
7 reactions and 6 genes.
The model file names no subsystems; reactions are grouped by the subsystem or pathway that their identifiers have in BiGG, VMH, KEGG or MetaCyc, so a group may be only a fragment of its pathway.

1. Fatty acid  CoA ligase  hexadecanoate (FACOAL160), EC 6.2.1.3
   ATP + Coenzyme A + Hexadecanoate (n-C16:0) -> AMP + Palmitoyl-CoA (n-C16:0CoA) + Diphosphate  (cytosol)
   Genes: k141_247_289 or k141_247_351 or k141_247_472 or k141_41_31 or k141_78_98

2. Fatty acid  CoA ligase  hexadecenoate (FACOAL161)
   ATP + Coenzyme A + Hexadecenoate (n-C16:1) -> AMP + Hexadecenoyl-CoA (n-C16:1CoA) + Diphosphate  (cytosol)
   Genes: k141_247_289 or k141_247_351 or k141_247_472 or k141_41_31 or k141_78_98

3. Fatty acid  CoA ligase  octadecanoate (FACOAL180), EC 6.2.1.3
   ATP + Coenzyme A + Octadecanoate (n-C18:0) -> AMP + Diphosphate + Stearoyl-CoA (n-C18:0CoA)  (cytosol)
   Genes: k141_247_289 or k141_247_351 or k141_247_472 or k141_41_31 or k141_78_98

4. Fatty acid  CoA ligase  octadecenoate (FACOAL181)
   ATP + Coenzyme A + Octadecenoate (n-C18:1) -> AMP + Octadecenoyl-CoA (n-C18:1CoA) + Diphosphate  (cytosol)
   Genes: k141_134_23 or k141_247_289 or k141_247_351 or k141_247_472 or k141_41_31 or k141_78_98

5. Fatty-acid--CoA ligase (FACOAL1812)
   ATP + Coenzyme A + Vaccenic acid -> AMP + Diphosphate + Vaccenyl coenzyme A  (cytosol)
   Genes: k141_247_351 or k141_78_98

6. Linoleic acid:CoA ligase (AMP-forming) (FACOAL1821), EC 6.2.1.3
   ATP + Coenzyme A + Linoleic acid (all cis C18:2) n-6 -> AMP + Linoleic coenzyme A + Diphosphate  (cytosol)
   Genes: k141_247_289 or k141_247_351 or k141_247_472 or k141_41_31 or k141_78_98

7. Fatty-acid--CoA ligase (octanoate) (FACOAL80), EC 6.2.1.3
   ATP + Coenzyme A + Octanoate (n-C8:0) -> AMP + Octanoyl-CoA (n-C8:0CoA) + Diphosphate  (cytosol)
   Genes: k141_247_289 or k141_247_351 or k141_247_472 or k141_41_31 or k141_78_98

Genes: k141_247_289, k141_247_351, k141_247_472, k141_41_31, k141_78_98, k141_134_23